Path2Models BMID000000142367: Reactions with no subsystem (part 4 of 6)
Organism: Escherichia coli O18:K1:H7 (strain IHE3034 / ExPEC)
957 reactions and 745 genes.

reaction | equation | compartment | EC | gene rule | PMID
MNXR24326_i | 23S rRNA <-> 2 a single-stranded RNA | intracellular | 3.1.27.6 | MetaCyc_GI9T_622_MONOMER | -
MNXR19665_i | a tRNA precursor with a 5' extension and a short 3' extension <-> a single-stranded RNA + a tRNA precursor with a short 3' extension | intracellular | 3.1.26.5 | MetaCyc_GI9T_1771_MONOMER or MetaCyc_GI9T_3657_MONOMER or MetaCyc_GI9T_3960_MONOMER or MetaCyc_GI9T_4151_MONOMER | -
MNXR24308_i | a tRNA precursor with a 5' extension <-> a single-stranded RNA + an uncharged tRNA | intracellular | 3.1.26.5 | MetaCyc_GI9T_1771_MONOMER or MetaCyc_GI9T_3657_MONOMER or MetaCyc_GI9T_3960_MONOMER or MetaCyc_GI9T_4151_MONOMER | -
MNXR24322_i | 5S rRNA + 2 a single-stranded RNA <-> 9S rRNA | intracellular | 3.1.26.12 | MetaCyc_GI9T_1192_MONOMER or MetaCyc_GI9T_1771_MONOMER or MetaCyc_GI9T_3657_MONOMER or MetaCyc_GI9T_3960_MONOMER | -
MNXR19661_i | RNase E degradation substrate mRNA <-> a single-stranded RNA | intracellular | 3.1.26.12 | MetaCyc_GI9T_1192_MONOMER or MetaCyc_GI9T_1771_MONOMER or MetaCyc_GI9T_3657_MONOMER or MetaCyc_GI9T_3960_MONOMER | -
MNXR24323_i | RNase G degradation substrate mRNA <-> 2 a single-stranded RNA | intracellular | 3.1.26.12 | MetaCyc_GI9T_1192_MONOMER or MetaCyc_GI9T_1771_MONOMER or MetaCyc_GI9T_3657_MONOMER or MetaCyc_GI9T_3960_MONOMER | -
MNXR24321_i | RNase E mRNA processing substrate <-> RNase E processing product mRNA + a single-stranded RNA | intracellular | 3.1.26.12 | MetaCyc_GI9T_1192_MONOMER or MetaCyc_GI9T_1771_MONOMER or MetaCyc_GI9T_3657_MONOMER or MetaCyc_GI9T_3960_MONOMER | -
MNXR19663_i | RNase III mRNA processing substrate <-> RNase III processing product mRNA + 2 a single-stranded RNA | intracellular | 3.1.26.3 | MetaCyc_GI9T_1771_MONOMER or MetaCyc_GI9T_3657_MONOMER or MetaCyc_GI9T_3960_MONOMER or MetaCyc_GI9T_2911_MONOMER | -
MNXR38000_i | ribonucleoside diphosphate + an uncharged tRNA <-> a tRNA precursor with a short 3' extension + phosphate | intracellular | 2.7.7.56 | MetaCyc_GI9T_4082_MONOMER | -
MNXR38002_i | a tRNA precursor with a short 3' extension <-> an uncharged tRNA + a nucleoside monophosphate | intracellular | 3.1.13.5 | MetaCyc_GI9T_1921_MONOMER | -
MNXR36846_i | DNA <-> DNA + a nucleoside monophosphate | intracellular | 3.1.11.2 | MetaCyc_GI9T_1869_MONOMER | -
MNXR37944_i | a tRNA precursor with a 5' extension and a long 3' trailer <-> a tRNA precursor with a 5' extension + a nucleoside monophosphate | intracellular | 3.1.13.1 | MetaCyc_GI9T_1503_MONOMER | -
MNXR37999_i | ribonucleoside diphosphate + a tRNA precursor with a 5' extension <-> a tRNA precursor with a 5' extension and a short 3' extension + phosphate | intracellular | 2.7.7.56 | MetaCyc_GI9T_4082_MONOMER | -
MNXR37998_i | a tRNA precursor with a 5' extension and a long 3' trailer <-> a tRNA precursor with a 5' extension and a short 3' extension + a nucleoside monophosphate | intracellular | 3.1.13.1 | MetaCyc_GI9T_1771_MONOMER or MetaCyc_GI9T_3657_MONOMER or MetaCyc_GI9T_3960_MONOMER or MetaCyc_GI9T_1503_MONOMER | -
MNXR24313_i | a polycistronic tRNA precursor <-> a tRNA precursor with a 5' extension and a short 3' extension + a polycistronic tRNA precursor | intracellular | 3.1.26.12 | MetaCyc_GI9T_1192_MONOMER or MetaCyc_GI9T_1771_MONOMER or MetaCyc_GI9T_3657_MONOMER or MetaCyc_GI9T_3960_MONOMER | -
MNXR38001_i | a tRNA precursor with a 5' extension and a short 3' extension <-> a tRNA precursor with a 5' extension + a nucleoside monophosphate | intracellular | 3.1.13.5 | MetaCyc_GI9T_1921_MONOMER | -
MNXR36848_i | a nucleoside monophosphate <-> RNase II degradation substrate mRNA | intracellular | 3.1.13.1 | MetaCyc_GI9T_1771_MONOMER or MetaCyc_GI9T_3657_MONOMER or MetaCyc_GI9T_3960_MONOMER or MetaCyc_GI9T_1503_MONOMER | -
MNXR38004_i | a nucleoside monophosphate <-> mutated tRNA | intracellular | 3.1.13.1 | MetaCyc_GI9T_1503_MONOMER | -
MNXR61635_i | double-stranded DNA <-> a nucleoside monophosphate + double-stranded DNA | intracellular | 3.1.11.3 | MetaCyc_GI9T_1252_MONOMER | -
MNXR61655_i | H2O + a RNA-DNA hybrid <-> DNA + a nucleoside monophosphate | intracellular | 3.1.26.4 | MetaCyc_GI9T_184_MONOMER or MetaCyc_GI9T_216_MONOMER | -
RXN0-7023 | RNase R degradation substrate RNA: + H2O <-> a nucleoside monophosphate + a diribonucleotide: | intracellular | - | MetaCyc_GI9T_4691_MONOMER | -
MNXR61639_i | H2O + oligonucleotide <-> a nucleoside monophosphate | intracellular | 3.1.13.3 | MetaCyc_GI9T_4674_MONOMER | -
MNXR61637_i | H2O + single-stranded DNA <-> a single-stranded oligodeoxyribonucleotide + a nucleoside monophosphate | intracellular | 3.1.11.6 | MetaCyc_GI9T_402_MONOMER or MetaCyc_GI9T_2854_MONOMER | -
MNXR61640_i | a nucleoside monophosphate + polynucleotide <-> a tRNA precursor | intracellular | 3.1.13.5 | MetaCyc_GI9T_1921_MONOMER | -
MNXR24844_i | ATP + a tRNA precursor + 2 CTP(3-) <-> 3 diphosphate(3-) + a tRNA containing a 3' CCA end | intracellular | 2.7.7.72 | MetaCyc_GI9T_3485_MONOMER | -
MNXR4373_i: diphosphate phosphohydrolase | H(+) + 2 phosphate <-> diphosphate(3-) + H2O | intracellular | 3.6.1.1 | MetaCyc_GI9T_4740_MONOMER | -
MNXR14612_i | diphosphate(3-) + RNA <-> RNA + ribonucleoside triphosphate | intracellular | 2.7.7.48, 2.7.7.6 | MetaCyc_GI9T_3712_MONOMER or MetaCyc_GI9T_4089_MONOMER or MetaCyc_GI9T_4461_MONOMER or MetaCyc_GI9T_4462_MONOMER | -
MNXR17217_i | RNA + ribonucleoside diphosphate <-> RNA + phosphate | intracellular | 2.7.7.56, 2.7.7.8 | MetaCyc_GI9T_4082_MONOMER or MetaCyc_GI9T_3583_MONOMER | -
MNXR61660_i | RNA + H2O <-> a 3' phosphooligonucleotide + nucleoside 3'-phosphate | intracellular | 3.1.27.1, 3.1.27.5 | MetaCyc_GI9T_1771_MONOMER or MetaCyc_GI9T_3657_MONOMER or MetaCyc_GI9T_3960_MONOMER | -
MNXR56468_i: Nucleoside-2',3'-cyclic-phosphate 3'-nucleotidohydrolase | H2O + a nucleoside 2',3'-cyclic phosphate <-> H(+) + nucleoside 3'-phosphate | intracellular | 3.1.4.16 | MetaCyc_GI9T_4731_MONOMER | -
MNXR7456_i: 2'-Deoxyribonucleoside triphosphate:oxydized-thioredoxin 2'-oxidoreductase | thioredoxin + ribonucleoside triphosphate <-> thioredoxin disulfide + H2O + 2'-deoxyribonucleoside triphosphate | intracellular | 1.17.4.2 | MetaCyc_GI9T_4752_MONOMER | -
MNXR59141_i: Deoxynucleoside triphosphate:DNA deoxynucleotidyltransferase | 2'-deoxyribonucleoside triphosphate + DNA <-> diphosphate(3-) + DNA | intracellular | 2.7.7.31, 2.7.7.49, 2.7.7.7 | MetaCyc_GI9T_4934_MONOMER or MetaCyc_GI9T_59_MONOMER or MetaCyc_GI9T_185_MONOMER or MetaCyc_GI9T_217_MONOMER or MetaCyc_GI9T_254_MONOMER or MetaCyc_GI9T_452_MONOMER or MetaCyc_GI9T_650_MONOMER or MetaCyc_GI9T_1206_MONOMER or MetaCyc_GI9T_1960_MONOMER or MetaCyc_GI9T_4148_MONOMER or MetaCyc_GI9T_4331_MONOMER or MetaCyc_GI9T_4774_MONOMER or MetaCyc_GI9T_4881_MONOMER | -
MNXR61647_i | H2O + DNA <-> a 5'-phospho terminated DNA + a 3'-hydroxy terminated DNA | intracellular | 3.1.21.7 | MetaCyc_GI9T_4308_MONOMER or MetaCyc_GI9T_4472_MONOMER | -
MNXR36914_i | DNA + 2,6-diamino-5-formamido-4-hydroxypyrimidine <-> a DNA containing ring-opened 7-methylguanine + H2O | intracellular | 3.2.2.23 | MetaCyc_GI9T_4074_MONOMER | -
MNXR61738_i | DNA + an alkylated nucleobase <-> an alkylated DNA + H2O | intracellular | 3.2.2.21 | MetaCyc_GI9T_2298_MONOMER | -
MNXR61634_i | H2O + DNA <-> DNA + a nucleoside monophosphate | intracellular | 3.1.11.1 | MetaCyc_GI9T_2241_MONOMER | -
MNXR36394_i: 5'-ribonucleotide phosphohydrolase | H2O + a nucleoside monophosphate <-> ribonucleoside + phosphate | intracellular | 3.1.3.31, 3.1.3.5 | MetaCyc_GI9T_2524_MONOMER or MetaCyc_GI9T_4883_MONOMER | -
MNXR36856_i | ATP + DNA <-> ADP + a double stranded DNA with 5'-terminal phosphate + phosphate | intracellular | 3.1.21.3 | MetaCyc_GI9T_4854_MONOMER | -
MNXR20176_i | a biotinylated [BCCP monomer] + diphosphate(3-) + AMP <-> a [biotin-carboxyl-carrier protein monomer] + ATP + biotin | intracellular | 6.3.4.15 | MetaCyc_GI9T_4447_MONOMER | -
MNXR63936_i | thioredoxin + biotinate sulfoxide <-> thioredoxin disulfide + H2O + biotin | intracellular | 1.-.-.- | MetaCyc_GI9T_3995_MONOMER | -
MNXR8684_i: L-methionine:thioredoxin-disulfide S-oxidoreductase | thioredoxin + L-methionine (S)-S-oxide zwitterion <-> thioredoxin disulfide + H2O + L-methionine zwitterion | intracellular | 1.8.4.11, 1.8.4.13 | MetaCyc_GI9T_4736_MONOMER | -
MNXR61744_i | H2O + a protein with N-terminal methionine <-> L-methionine zwitterion + a peptide | intracellular | 3.4.11.18 | MetaCyc_GI9T_169_MONOMER | -
MNXR61474_i | thioredoxin + a protein-L-methionine-(R)-S-oxide <-> thioredoxin disulfide + H2O + L-methionine zwitterion | intracellular | 1.8.4.12 | MetaCyc_GI9T_1897_MONOMER | -
MNXR3501_i: L-methionine:thioredoxin-disulfide S-oxidoreductase [L-methionine (R)-S-oxide-forming] | thioredoxin + L-methionine (R)-S-oxide zwitterion <-> thioredoxin disulfide + H2O + L-methionine zwitterion | intracellular | 1.8.4.14 | MetaCyc_GI9T_1897_MONOMER | -
MNXR24120_i | 2 H(+) + an epoxyqueuosine34 in tRNA + adenine + L-methionine zwitterion <-> a 7-aminomethyl-7-deazaguanosine34 in tRNA + S-adenosyl-L-methionine | intracellular | 2.4.99.17 | MetaCyc_GI9T_385_MONOMER | -
MNXR63854_i | 7-ammoniomethyl-7-deazaguanine + a guanine34 in tRNA <-> a 7-aminomethyl-7-deazaguanosine34 in tRNA + guanine | intracellular | 2.4.2.29 | MetaCyc_GI9T_386_MONOMER | -
MNXR62085_i | H(+) + queuine + a guanine34 in tRNA <-> guanine + queuosine at position 34 of a tRNA | intracellular | 2.4.2.29 | MetaCyc_GI9T_386_MONOMER | -
MNXR49556_i | an epoxyqueuosine34 in tRNA <-> queuosine at position 34 of a tRNA | intracellular | - | - | -
MNXR19359_i: R02961 | H(+) + DNA-6-Methyl-Amino-Purines + S-adenosyl-L-homocysteine <-> DNA-Adenines + S-adenosyl-L-methionine | intracellular | 2.1.1.72 | MetaCyc_GI9T_3008_MONOMER or MetaCyc_GI9T_3798_MONOMER or MetaCyc_GI9T_4853_MONOMER or MetaCyc_GI9T_4898_MONOMER | -
MNXR57386_i | H(+) + N2-methylguanine966 in 16S rRNA + S-adenosyl-L-homocysteine <-> guanine966 in 16S rRNA + S-adenosyl-L-methionine | intracellular | 2.1.1.171 | MetaCyc_GI9T_4880_MONOMER | -
MNXR61903_i | S-adenosyl-L-methionine + peptidyl-glutamate <-> a protein-L-glutamate--O5-methyl-ester + S-adenosyl-L-homocysteine | intracellular | 2.1.1.80 | MetaCyc_GI9T_2002_MONOMER | -
MNXR62022_i | methanol + peptidyl-glutamate <-> a protein-L-glutamate--O5-methyl-ester + H2O | intracellular | 3.1.1.61 | MetaCyc_GI9T_2001_MONOMER | -
MNXR64198_i | thioredoxin <-> thioredoxin disulfide + 2 e(-) | intracellular | - | - | -
MNXR7457_i: 2'-Deoxyribonucleoside diphosphate:oxidized-thioredoxin 2'-oxidoreductase | thioredoxin + ribonucleoside diphosphate <-> thioredoxin disulfide + H2O + 2'-deoxyribonucleoside diphosphate | intracellular | 1.17.4.1 | MetaCyc_GI9T_2469_MONOMER or MetaCyc_GI9T_2470_MONOMER or MetaCyc_GI9T_3041_MONOMER or MetaCyc_GI9T_3042_MONOMER | -
MNXR61742_i | protein polypeptide chain <-> a peptide | intracellular | 3.4.11.15, 3.4.11.20, 3.4.11.21, 3.4.11.3, 3.4.11.6, 3.4.18.1, 3.4.21.-, 3.4.21.1, 3.4.21.10, 3.4.21.100, 3.4.21.102, 3.4.21.103, 3.4.21.106, 3.4.21.107, 3.4.21.108, 3.4.21.109, 3.4.21.112, 3.4.21.117, 3.4.21.118, 3.4.21.12, 3.4.21.19, 3.4.21.2, 3.4.21.20, 3.4.21.25, 3.4.21.26, 3.4.21.3, 3.4.21.34, 3.4.21.35, 3.4.21.36, 3.4.21.37, 3.4.21.39, 3.4.21.4, 3.4.21.48, 3.4.21.49, 3.4.21.50, 3.4.21.53, 3.4.21.57, 3.4.21.59, 3.4.21.61, 3.4.21.62, 3.4.21.63, 3.4.21.64, 3.4.21.65, 3.4.21.66, 3.4.21.67, 3.4.21.70, 3.4.21.71, 3.4.21.76, 3.4.21.78, 3.4.21.79, 3.4.21.80, 3.4.21.81, 3.4.21.82, 3.4.21.90, 3.4.21.91, 3.4.21.92, 3.4.21.93, 3.4.21.94, 3.4.21.96, 3.4.21.97, 3.4.21.99, 3.4.22.1, 3.4.22.10, 3.4.22.15, 3.4.22.16, 3.4.22.2, 3.4.22.25, 3.4.22.27, 3.4.22.3, 3.4.22.30, 3.4.22.31, 3.4.22.32, 3.4.22.33, 3.4.22.34, 3.4.22.35, 3.4.22.37, 3.4.22.38, 3.4.22.39, 3.4.22.41, 3.4.22.42, 3.4.22.43, 3.4.22.44, 3.4.22.46, 3.4.22.47, 3.4.22.48, 3.4.22.50, 3.4.22.51, 3.4.22.52, 3.4.22.6, 3.4.22.67, 3.4.22.7, 3.4.22.8, 3.4.23.1, 3.4.23.12, 3.4.23.16, 3.4.23.18, 3.4.23.19, 3.4.23.2, 3.4.23.20, 3.4.23.21, 3.4.23.22, 3.4.23.23, 3.4.23.24, 3.4.23.25, 3.4.23.26, 3.4.23.28, 3.4.23.29, 3.4.23.3, 3.4.23.30, 3.4.23.31, 3.4.23.32, 3.4.23.34, 3.4.23.40, 3.4.23.41, 3.4.23.42, 3.4.23.44, 3.4.23.47, 3.4.23.49, 3.4.23.5, 3.4.24.1, 3.4.24.11, 3.4.24.12, 3.4.24.15, 3.4.24.17, 3.4.24.18, 3.4.24.20, 3.4.24.21, 3.4.24.22, 3.4.24.23, 3.4.24.24, 3.4.24.25, 3.4.24.26, 3.4.24.27, 3.4.24.28, 3.4.24.29, 3.4.24.30, 3.4.24.31, 3.4.24.33, 3.4.24.34, 3.4.24.35, 3.4.24.36, 3.4.24.37, 3.4.24.38, 3.4.24.39, 3.4.24.40, 3.4.24.41, 3.4.24.42, 3.4.24.43, 3.4.24.44, 3.4.24.45, 3.4.24.46, 3.4.24.47, 3.4.24.48, 3.4.24.49, 3.4.24.50, 3.4.24.51, 3.4.24.52, 3.4.24.53, 3.4.24.54, 3.4.24.6, 3.4.24.60, 3.4.24.61, 3.4.24.62, 3.4.24.63, 3.4.24.65, 3.4.24.66, 3.4.24.67, 3.4.24.69, 3.4.24.72, 3.4.24.73, 3.4.24.74, 3.4.24.78, 3.4.24.81, 3.4.24.83, 3.4.24.85, 3.4.25.1, 5.3.4.1 | MetaCyc_GI9T_421_MONOMER or MetaCyc_GI9T_1885_MONOMER or MetaCyc_GI9T_419_MONOMER or MetaCyc_GI9T_571_MONOMER or MetaCyc_GI9T_575_MONOMER or MetaCyc_GI9T_1016_MONOMER or MetaCyc_GI9T_164_MONOMER or MetaCyc_GI9T_1947_MONOMER | -
MNXR61806_i | H2O + peptidoglycan <-> N-acetylmuramate + a peptide | intracellular | 3.4.24.32, 3.5.1.28 | MetaCyc_GI9T_109_MONOMER or MetaCyc_GI9T_869_MONOMER or MetaCyc_GI9T_2750_MONOMER or MetaCyc_GI9T_3219_MONOMER or MetaCyc_GI9T_4681_MONOMER | -
MNXR61783_i | oligopeptide <-> a peptide | intracellular | 3.4.21.83, 3.4.24.16, 3.4.24.70 | MetaCyc_GI9T_3928_MONOMER or MetaCyc_GI9T_1885_MONOMER or MetaCyc_GI9T_1963_MONOMER | -
MNXR61958_i | 5-L-glutamyl amino acid + a peptide <-> a (5-L-glutamyl)-L-peptide + an L-amino acid | intracellular | 2.3.2.2 | MetaCyc_GI9T_3867_MONOMER | -
MNXR36926_i | L-proline + an L-amino acid <-> a dipeptide with proline at carboxy terminal + H2O | intracellular | 3.4.13.9 | MetaCyc_GI9T_4314_MONOMER | -
MNXR61739_i | H2O + a peptide <-> an L-amino acid + a peptide | intracellular | 3.4.11.1, 3.4.11.14, 3.4.11.16, 3.4.11.9, 3.4.16.5, 3.4.17.1, 3.4.17.18, 3.4.17.19 | MetaCyc_GI9T_3293_MONOMER or MetaCyc_GI9T_2701_MONOMER or MetaCyc_GI9T_4775_MONOMER | -
MNXR61741_i | H2O + protein polypeptide chain <-> an L-amino acid + a peptide | intracellular | 3.4.11.-, 3.4.11.13, 3.4.11.22, 3.4.11.23 | MetaCyc_GI9T_2701_MONOMER or MetaCyc_GI9T_2871_MONOMER | -
MNXR61809_i | H2O + a O-sialoglycoprotein <-> a peptide | intracellular | 3.4.24.57 | MetaCyc_GI9T_1924_MONOMER or MetaCyc_GI9T_3493_MONOMER | -
MNXR61807_i | H2O + protein polypeptide chain <-> a peptide | intracellular | 3.4.24.-, 3.4.24.55, 3.4.24.76, 3.4.24.77 | MetaCyc_GI9T_1885_MONOMER or MetaCyc_GI9T_3223_MONOMER | -
MNXR61801_i | a cleaved type IV prepillin + a peptide <-> a type IV prepillin | intracellular | 3.4.23.43 | MetaCyc_GI9T_3227_MONOMER | -
MNXR61786_i | H2O + a peptide with a leader sequence <-> a leader sequence + a peptide | intracellular | 3.4.21.89 | MetaCyc_GI9T_2912_MONOMER | -
MNXR21418_i | a carboxy-adenylated small subunit of molybdopterin synthase + diphosphate(3-) <-> a small subunit of molybdopterin synthase + ATP | intracellular | 2.7.7.80 | - | -
MNXR63502_i | H(+) + ATP + molybdopterin(3-) <-> diphosphate(3-) + adenylyl-molybdopterin | intracellular | 2.7.7.75 | - | -
MNXR61222_i: adenylyl-molybdopterin:molybdate molybdate transferase (AMP-forming) | H(+) + molybdic acid + adenylyl-molybdopterin <-> 3 H(+) + AMP + H2O + MoO2-molybdopterin cofactor | intracellular | 2.10.1.1 | - | -
MNXR63945_i | H(+) + diphosphate(3-) + GTP <-> H(+) + guanosine 3'-diphosphate 5'-triphosphate + H2O | intracellular | 3.1.7.2 | MetaCyc_GI9T_4090_MONOMER | -
MNXR24114_i | H(+) + an apo glycine-cleavage complex H protein + lipoate + ATP <-> diphosphate(3-) + AMP + a [glycine-cleavage complex H protein] N6-lipoyl-L-lysine | intracellular | 2.7.7.63 | MetaCyc_GI9T_4951_MONOMER | -
MNXR62752_i | a [lipoyl-carrier protein] N6-lipoyl-L-lysine + glycine cleavage system lipoyl carrier <-> a [glycine-cleavage complex H protein] N6-lipoyl-L-lysine + lipoylprotein | intracellular | 2.3.1.200 | - | -
MNXR62758_i | AMP + a [glycine-cleavage complex H protein] N6-lipoyl-L-lysine <-> an apo glycine-cleavage complex H protein + lipoyl-AMP(1-) | intracellular | 2.7.7.63 | MetaCyc_GI9T_4951_MONOMER | -
MNXR63595_i | AMP + a [lipoyl-carrier protein] N6-lipoyl-L-lysine <-> lipoyl-AMP(1-) + lipoylprotein | intracellular | 2.7.7.63 | MetaCyc_GI9T_4951_MONOMER | -
MNXR62751_i | H2O + a [lipoyl-carrier protein] N6-lipoyl-L-lysine <-> lipoate + lipoylprotein | intracellular | 3.5.1.- | - | -
MNXR20389_i | glycine + a [glycine-cleavage complex H protein] N6-lipoyl-L-lysine <-> a [glycine-cleavage complex H protein] N6-aminomethyldihydrolipoyl-L-lysine + CO(2) | intracellular | 1.4.4.2 | MetaCyc_GI9T_3287_MONOMER | -
MNXR62231_i | 2-Hydroxymuconate semialdehyde + CO(2) <-> H(+) + H(+) + 2-hydroxy-5-carboxymuconate-6-semialdehyde | intracellular | - | - | -
MNXR21085_i | H(+) + 2-hydroxy-5-carboxymuconate-6-semialdehyde <-> 3,4-dihydroxybenzoate + dioxygen | intracellular | - | - | -
MNXR24167_i | 2 H(+) + menadione + 2 superoxide <-> menadiol + 2 dioxygen | intracellular | - | MetaCyc_GI9T_3448_MONOMER | -
MNXR26459_i | H(+) + urate + hydrogen peroxide <-> 9H-xanthine + H2O + dioxygen | intracellular | 1.17.3.2 | MetaCyc_GI9T_3265_MONOMER | -
MNXR22215_i | 2 Fe(2+) + 2 dioxygen <-> 2 Fe(3+) + 2 superoxide | intracellular | - | - | -
MNXR62621_i | H(+) + Fe(2+) + hydrogen peroxide <-> Fe(3+) + H2O + hydroxyl | intracellular | - | - | -
MNXR62371_i | H(+) + 8-oxo-GTP <-> GTP + hydroxyl | intracellular | - | - | -
MNXR62372_i | H(+) + 8-oxo-dGTP <-> dGTP(3-) + hydroxyl | intracellular | - | - | -
MNXR3850_i: nitric oxide, NADPH2:oxygen oxidoreductase | H(+) + 2 nitrate + NADP(+) <-> 2 nitric oxide + 2 dioxygen + NADPH | intracellular | 1.14.12.17 | MetaCyc_GI9T_2896_MONOMER | -
MNXR63219_i | H(+) + a 2(R)-hydroperoxy fatty acid <-> CO(2) + H2O + fatty aldehyde | intracellular | - | - | -
MNXR63796_i | H(+) + a dodecanoyl-[acp] + malonyl-CoA <-> CoA + CO(2) + a 3-oxo-myristoyl-[acp] | intracellular | 2.3.1.41 | MetaCyc_GI9T_1198_MONOMER or MetaCyc_GI9T_1202_MONOMER or MetaCyc_GI9T_2605_MONOMER | -
MNXR23878_i | H(+) + NADPH + a 3-oxo-myristoyl-[acp] <-> NADP(+) + an (3R)-3-hydroxymyristoyl-[acp] | intracellular | 1.1.1.100 | MetaCyc_GI9T_2368_MONOMER | -
MNXR23879_i | H2O + a trans tetradec-2-enoyl-[acp] <-> an (3R)-3-hydroxymyristoyl-[acp] | intracellular | 4.2.1.59 | - | -
MNXR38093_i | H(+) + UDP-2,3-bis(3-hydroxytetradecanoyl)-D-glucosamine(2-) + holo-[acyl-carrier protein] <-> UDP-3-O-[(3R)-3-hydroxytetradecanoyl]-D-glucosamine(1-) + an (3R)-3-hydroxymyristoyl-[acp] | intracellular | 2.3.1.191 | MetaCyc_GI9T_180_MONOMER | -
MNXR24381_i | a (1'-hydroxy-3',5'-dioxo-2'-(3''-oxobutanoyl)cyclohexyl)-3,5-dioxohexanethioate-[PKS-acp] + NADPH <-> a (1',5'-dihydroxy-3'-oxo-2'-(3''-oxobutanoyl)cyclohexyl)-3,5-dioxohexanethioate-[PKS-acp] + NADP(+) | intracellular | 1.3.1.- | MetaCyc_GI9T_288_MONOMER or MetaCyc_GI9T_289_MONOMER or MetaCyc_GI9T_292_MONOMER or MetaCyc_GI9T_399_MONOMER or MetaCyc_GI9T_1572_MONOMER or MetaCyc_GI9T_1890_MONOMER or MetaCyc_GI9T_1900_MONOMER or MetaCyc_GI9T_3417_MONOMER | -
MNXR62989_i | H(+) + NADPH + 3-oxo-docosapentaenoyl-CoA <-> NADP(+) + 3-hydroxy-docosapentaenoyl-CoA | intracellular | 1.1.1.100 | MetaCyc_GI9T_2368_MONOMER or MetaCyc_GI9T_1200_MONOMER or MetaCyc_GI9T_2742_MONOMER | -
MNXR24442_i | NADPH + a 3-oxo-behenoyl-[acp] <-> NADP(+) + a (R)-3-hydroxybehenoyl-[acp] | intracellular | 1.1.1.100 | MetaCyc_GI9T_2368_MONOMER or MetaCyc_GI9T_1200_MONOMER or MetaCyc_GI9T_2742_MONOMER | -
MNXR24505_i | H2O + a trans-docos-2-enoyl-[acp] <-> a (R)-3-hydroxybehenoyl-[acp] | intracellular | 4.2.1.- | - | -
MNXR19616_i | H(+) + NADPH + a 3-oxoacyl-[acp] <-> NADP(+) + a (3R)-3-hydroxyacyl-[acyl-carrier protein] | intracellular | 1.1.1.100 | MetaCyc_GI9T_2368_MONOMER or MetaCyc_GI9T_1200_MONOMER or MetaCyc_GI9T_2742_MONOMER | -
MNXR19611_i | H2O + a trans-2-enoyl-[acyl-carrier protein] <-> a (3R)-3-hydroxyacyl-[acyl-carrier protein] | intracellular | 4.2.1.59 | MetaCyc_GI9T_181_MONOMER | -
MNXR21510_i | H(+) + a 3-oxo-pimelyl-[acp] methyl ester + NADPH <-> a 3R-hydroxypimelyl-[acp] methyl ester + NADP(+) | intracellular | 1.1.1.100 | MetaCyc_GI9T_2368_MONOMER | -
MNXR21511_i | a 3R-hydroxypimelyl-[acp] methyl ester <-> an enoylpimelyl-[acp] methyl ester + H2O | intracellular | 4.2.1.59 | - | -
MNXR64037_i | H(+) + a cis,cis-delta9,21-3-oxo-C40:2-[acp] + NADPH <-> a cis,cis-delta9,21-3-hydroxyC40:2-[acp] + NADP(+) | intracellular | 1.1.1.100 | MetaCyc_GI9T_2368_MONOMER or MetaCyc_GI9T_1200_MONOMER or MetaCyc_GI9T_2742_MONOMER | -
MNXR20965_i | H(+) + a 3-oxo-cis-Δ7-tetradecenoyl-[acp] + NADPH <-> a 3R-hydroxy cis Δ7-tetradecenoyl-[acp] + NADP(+) | intracellular | 1.1.1.100 | MetaCyc_GI9T_2368_MONOMER or MetaCyc_GI9T_1200_MONOMER or MetaCyc_GI9T_2742_MONOMER | -
MNXR20966_i | a 3R-hydroxy cis Δ7-tetradecenoyl-[acp] <-> a trans-Δ3-cis-Δ7-tetradecenoyl-[acp] + H2O | intracellular | 4.2.1.59 | - | -
MNXR64025_i | H(+) + a cis,cis-delta17,35-3-oxo-C54:2-[acp] + NADPH <-> a cis,cis-delta17,35-3-hydroxyC54:2-[acp] + NADP(+) | intracellular | 1.1.1.100 | MetaCyc_GI9T_2368_MONOMER or MetaCyc_GI9T_1200_MONOMER or MetaCyc_GI9T_2742_MONOMER | -
MNXR64058_i | H(+) + a cis,cis-delta5,17-3-oxo-C36:2-[acp] + NADPH <-> a cis,cis-delta5,17-3-hydroxyC36:2[acp] + NADP(+) | intracellular | 1.1.1.100 | MetaCyc_GI9T_2368_MONOMER or MetaCyc_GI9T_1200_MONOMER or MetaCyc_GI9T_2742_MONOMER | -
MNXR64075_i | H(+) + a cis,cis-delta11,23-3-oxo-C42:2-[acp] + NADPH <-> a cis,cis-delta11,23-3-hydroxyC42:2-[acp] + NADP(+) | intracellular | 1.1.1.100 | MetaCyc_GI9T_2368_MONOMER or MetaCyc_GI9T_1200_MONOMER or MetaCyc_GI9T_2742_MONOMER | -
MNXR23861_i | H(+) + NADPH + an acetoacetyl-[acp] <-> NADP(+) + a (R)-3-hydroxybutanoyl-[acp] | intracellular | 1.1.1.100 | MetaCyc_GI9T_2368_MONOMER or MetaCyc_GI9T_1200_MONOMER or MetaCyc_GI9T_2742_MONOMER | -
MNXR20006_i | H2O + a crotonyl-[acp] <-> a (R)-3-hydroxybutanoyl-[acp] | intracellular | 4.2.1.59 | - | -
MNXR64086_i | H(+) + a cis-delta17-3-oxo-C36:1-[acp] + NADPH <-> a cis-delta17-3-hydroxyC36:1-[acp] + NADP(+) | intracellular | 1.1.1.100 | MetaCyc_GI9T_2368_MONOMER | -
MNXR21506_i | H(+) + a 3-oxo-glutaryl-[acp] methyl ester + NADPH <-> a 3R-hydroxyglutaryl-[acp] methyl ester + NADP(+) | intracellular | 1.1.1.100 | MetaCyc_GI9T_2368_MONOMER | -
MNXR21507_i | a 3R-hydroxyglutaryl-[acp] methyl ester <-> an enoylglutaryl-[acp] methyl ester + H2O | intracellular | 4.2.1.59 | - | -
MNXR64056_i | H(+) + a cis,cis-delta7,25-3-oxo-C44:2-[acp] + NADPH <-> a cis,cis-delta7,25-3-hydroxyC44:2-[acp] + NADP(+) | intracellular | 1.1.1.100 | MetaCyc_GI9T_2368_MONOMER or MetaCyc_GI9T_1200_MONOMER or MetaCyc_GI9T_2742_MONOMER | -
MNXR23932_i | H(+) + a 3-oxo-stearoyl-[acp] + NADPH <-> a (R)-3-hydroxystearoyl-[acp] + NADP(+) | intracellular | 1.1.1.100 | MetaCyc_GI9T_2368_MONOMER | -
MNXR23933_i | a trans-octadec-2-enoyl-[acp] + H2O <-> a (R)-3-hydroxystearoyl-[acp] | intracellular | 4.2.1.59 | - | -
MNXR64017_i | H(+) + a cis,cis-delta15,33-3-oxo-C52:2-[acp] + NADPH <-> a cis,cis-delta15,33-3-hydroxy C52:2-[acp] + NADP(+) | intracellular | 1.1.1.100 | MetaCyc_GI9T_2368_MONOMER or MetaCyc_GI9T_1200_MONOMER or MetaCyc_GI9T_2742_MONOMER | -
MNXR64024_i | H(+) + a cis,cis-delta5,23-3-oxo-C42:2-[acp] + NADPH <-> a cis,cis-delta5,23-3-hydroxyC42:2-[acp] + NADP(+) | intracellular | 1.1.1.100 | MetaCyc_GI9T_2368_MONOMER or MetaCyc_GI9T_1200_MONOMER or MetaCyc_GI9T_2742_MONOMER | -
MNXR64040_i | H(+) + a cis,cis-delta7,19-3-oxo-C38:2-[acp] + NADPH <-> a cis,cis-delta7,19-3-hydroxyC38:2-[acp] + NADP(+) | intracellular | 1.1.1.100 | MetaCyc_GI9T_2368_MONOMER or MetaCyc_GI9T_1200_MONOMER or MetaCyc_GI9T_2742_MONOMER | -
MNXR64074_i | H(+) + a cis,cis-delta21,39-3-oxo-C58:2-[acp] + NADPH <-> a cis,cis-delta21,39-3-hydroxyC58:2-[acp] + NADP(+) | intracellular | 1.1.1.100 | MetaCyc_GI9T_2368_MONOMER or MetaCyc_GI9T_1200_MONOMER or MetaCyc_GI9T_2742_MONOMER | -
MNXR64085_i | H(+) + a cis,cis-delta11,29-3-oxo-C48:2-[acp] + NADPH <-> a cis,cis-delta11,29-3-hydroxy C48:2-[acp] + NADP(+) | intracellular | 1.1.1.100 | MetaCyc_GI9T_2368_MONOMER or MetaCyc_GI9T_1200_MONOMER or MetaCyc_GI9T_2742_MONOMER | -
MNXR64091_i | H(+) + a cis,cis-delta19,31-3-oxo-C50:2-[acp] + NADPH <-> a cis,cis-delta19,31-3-hydroxyC50:2-[acp] + NADP(+) | intracellular | 1.1.1.100 | MetaCyc_GI9T_2368_MONOMER or MetaCyc_GI9T_1200_MONOMER or MetaCyc_GI9T_2742_MONOMER | -
MNXR23892_i | H(+) + a 3-oxo-cis-vaccenoyl-[acp] + NADPH <-> a (R)-3-hydroxy-cis-vaccenoyl-[acp] + NADP(+) | intracellular | 1.1.1.100 | MetaCyc_GI9T_2368_MONOMER | -
MNXR23893_i | a (R)-3-hydroxy-cis-vaccenoyl-[acp] <-> a cis-vaccen-2-enoyl-[acp] + H2O | intracellular | 4.2.1.59 | - | -
MNXR64031_i | H(+) + a cis,cis-delta13,25-3-oxo-C44:2-[acp] + NADPH <-> a cis,cis-delta13,25-3-hydroxyC44:2-[acp] + NADP(+) | intracellular | 1.1.1.100 | MetaCyc_GI9T_2368_MONOMER or MetaCyc_GI9T_1200_MONOMER or MetaCyc_GI9T_2742_MONOMER | -
MNXR64012_i | H(+) + a cis-delta19-3-oxo-C38:1-[acp] + NADPH <-> a cis-delta19-3-hydroxyC38:1-[acp] + NADP(+) | intracellular | 1.1.1.100 | MetaCyc_GI9T_2368_MONOMER | -
MNXR64021_i | H(+) + a cis-delta11-3-oxo-C30:1-[acp] + NADPH <-> a cis-delta11-3-hydroxyC30:1-[acp] + NADP(+) | intracellular | 1.1.1.100 | MetaCyc_GI9T_2368_MONOMER | -
MNXR64035_i | H(+) + a cis-delta9-3-oxo-C28:1-[acp] + NADPH <-> a cis-delta9-3-hydroxyC28:1-[acp] + NADP(+) | intracellular | 1.1.1.100 | MetaCyc_GI9T_2368_MONOMER | -
MNXR64079_i | H(+) + a cis,cis-delta17,29-3-oxo-C48:2-[acp] + NADPH <-> a cis,cis-delta17,29-3-hydroxyC48:2-[acp] + NADP(+) | intracellular | 1.1.1.100 | MetaCyc_GI9T_2368_MONOMER or MetaCyc_GI9T_1200_MONOMER or MetaCyc_GI9T_2742_MONOMER | -
MNXR23888_i | H(+) + a 3-oxo-petroslinoyl-[acp] + NADPH <-> a (R)-3-hydroxypetroselinoyl-[acp] + NADP(+) | intracellular | 1.1.1.100 | MetaCyc_GI9T_2368_MONOMER | -
MNXR23889_i | a petrosel-2-enoyl-[acp] + H2O <-> a (R)-3-hydroxypetroselinoyl-[acp] | intracellular | 4.2.1.- | - | -
MNXR62733_i | H(+) + NADPH + 3-oxo-eicosatrienoyl-CoA <-> NADP(+) + 3-hydroxy-eicosatrienoyl-CoA | intracellular | 1.1.1.100 | MetaCyc_GI9T_2368_MONOMER or MetaCyc_GI9T_1200_MONOMER or MetaCyc_GI9T_2742_MONOMER | -
MNXR64059_i | H(+) + a cis,cis-delta19,37-3-oxo-C56:2-[acp] + NADPH <-> a cis,cis-delta19,37-3-hydroxy-C56:2-[acp] + NADP(+) | intracellular | 1.1.1.100 | MetaCyc_GI9T_2368_MONOMER or MetaCyc_GI9T_1200_MONOMER or MetaCyc_GI9T_2742_MONOMER | -
MNXR64065_i | H(+) + a cis,cis-delta15,27-3-oxo-C46:2-[acp] + NADPH <-> a cis,cis-delta15,27-3-hydroxyC46:2-[acp] + NADP(+) | intracellular | 1.1.1.100 | MetaCyc_GI9T_2368_MONOMER or MetaCyc_GI9T_1200_MONOMER or MetaCyc_GI9T_2742_MONOMER | -
MNXR64073_i | H(+) + a cis,cis-delta9,27-3-oxo-C46:2-[acp] + NADPH <-> a cis,cis-delta9,27-3-hydroxyC46:2-[acp] + NADP(+) | intracellular | 1.1.1.100 | MetaCyc_GI9T_2368_MONOMER or MetaCyc_GI9T_1200_MONOMER or MetaCyc_GI9T_2742_MONOMER | -
MNXR20969_i | H(+) + a 3-oxo-cis-Δ9-hexadecenoyl-[acp] + NADPH <-> a 3R-hydroxy cis Δ9-hexadecenoyl-[acp] + NADP(+) | intracellular | 1.1.1.100 | MetaCyc_GI9T_2368_MONOMER | -
MNXR20970_i | a 3R-hydroxy cis Δ9-hexadecenoyl-[acp] <-> a trans-Δ3-cis-Δ9-hexadecenoyl-[acp] + H2O | intracellular | 4.2.1.59 | - | -
MNXR64052_i | H(+) + a cis-delta7-3-oxo-C26:1-[acp] + NADPH <-> a cis-delta7-3-hydroxyC26:1-[acp] + NADP(+) | intracellular | 1.1.1.100 | MetaCyc_GI9T_2368_MONOMER | -
MNXR62742_i | H(+) + NADPH + a 3-oxo-docosapentaenoyl [acp] <-> NADP(+) + 3R-hydroxy-docosapentaenoyl [acp] | intracellular | 1.1.1.100 | MetaCyc_GI9T_2368_MONOMER | -
MNXR64011_i | H(+) + a cis,cis-delta13,31-3-oxo-C50:2-[acp] + NADPH <-> a cis,cis-delta13,31-3-hydroxy C50:2-[acp] + NADP(+) | intracellular | 1.1.1.100 | MetaCyc_GI9T_2368_MONOMER or MetaCyc_GI9T_1200_MONOMER or MetaCyc_GI9T_2742_MONOMER | -
MNXR7654_i: 5,6,7,8-tetrahydropteridine:NADP+ oxidoreductase | H(+) + 6,7-dihydropteridine + NADPH <-> 5,6,7,8-tetrahydropteridine + NADP(+) | intracellular | 1.5.1.34 | MetaCyc_GI9T_587_MONOMER or MetaCyc_GI9T_853_MONOMER | -
MNXR20718_i | an oxidized nitroaromatic compound + NADPH <-> a reduced nitroaromatic compound + NADP(+) | intracellular | 1.-.-.- | MetaCyc_GI9T_587_MONOMER or MetaCyc_GI9T_853_MONOMER | -
MNXR61626_i | H(+) + NADPH + acetoacetyl-CoA <-> (S)-3-hydroxybutanoyl-CoA(4-) + NADP(+) | intracellular | 1.1.1.157 | MetaCyc_GI9T_2183_MONOMER | -
RXN-14014 | (4S)-4-hydroxy-2,3,4,5-tetrahydro-(2S)-dipicolinate + NADPH + H(+) <-> (S)-2,3,4,5-tetrahydrodipicolinate(2-) + NADP(+) + H2O | intracellular | - | MetaCyc_GI9T_28_MONOMER | -
RXN3O-1803 | a palmitoyl-[acp] + a malonyl-[acp] <-> a 3-oxo-stearoyl-[acp] + CO(2) + holo-[acyl-carrier protein] | intracellular | - | - | -
MNXR63788_i | H(+) + a palmitoyl-[acp] + malonyl-CoA <-> a 3-oxo-stearoyl-[acp] + CoA + CO(2) | intracellular | 2.3.1.41 | MetaCyc_GI9T_1198_MONOMER or MetaCyc_GI9T_1202_MONOMER or MetaCyc_GI9T_2605_MONOMER | -
MNXR37880_i | CO(2) + a 3-oxo-hexanoyl-[acp] + holo-[acyl-carrier protein] <-> a butyryl-[acp] + a malonyl-[acp] | intracellular | 2.3.1.41 | MetaCyc_GI9T_1198_MONOMER or MetaCyc_GI9T_1202_MONOMER or MetaCyc_GI9T_2605_MONOMER | -
MNXR64033_i | a cis-delta7-C26:1-[acp] + a malonyl-[acp] <-> a cis-delta9-3-oxo-C28:1-[acp] + CO(2) + holo-[acyl-carrier protein] | intracellular | 2.3.1.41 | MetaCyc_GI9T_1198_MONOMER or MetaCyc_GI9T_1202_MONOMER or MetaCyc_GI9T_2605_MONOMER | -
MNXR47463_i | CO(2) + an acetoacetyl-[acp] + holo-[acyl-carrier protein] <-> acetyl-[acyl-carrier protein] + a malonyl-[acp] | intracellular | 2.3.1.41 | - | -
MNXR64084_i | a cis-delta15-C34:1-[acp] + a malonyl-[acp] <-> a cis-delta17-3-oxo-C36:1-[acp] + CO(2) + holo-[acyl-carrier protein] | intracellular | 2.3.1.41 | - | -
MNXR64009_i | a cis-delta17-C36:1-[acp] + a malonyl-[acp] <-> a cis-delta19-3-oxo-C38:1-[acp] + CO(2) + holo-[acyl-carrier protein] | intracellular | 2.3.1.41 | - | -